Model Exported from COBRA Toolbox (emilpaulitz/PCM): MetaCyc:L-arginine degradation I (arginase pathway)
Organism: an organism or community that the file does not name
4 reactions and 1 gene.

1. L-arginine amidinohydrolase, EC 3.5.3.1
   H2O, water + L-Arginine + 0.00931979 prot_Q9ZPF5 → L-Ornithine + Urea  (chloroplast)
   Genes: At4g08870
   Rhea 20569, 20570; KEGG R00551; MetaNetX MNXR95945
   Note: Imported from aragem model, gpr from Uniprot

2. L-arginine amidinohydrolase (reversible), EC 3.5.3.1
   L-Ornithine + Urea + 0.00931979 prot_Q9ZPF5 → H2O, water + L-Arginine  (chloroplast)
   Genes: At4g08870
   Rhea 20569, 20570; KEGG R00551; MetaNetX MNXR95945
   Note: Imported from aragem model, gpr from Uniprot

3. L-ornithine:2-oxo-acid aminotransferase, EC 2.6.1.13
   alpha-Ketoglutarate, 2-Oxoglutarate + L-Ornithine + H+, proton + 0.446876 prot_standard → Glutamate + L-glutamic  (chloroplast)
   Rhea 25160, 25161; KEGG R00667; MetaNetX MNXR102220
   Note: Evidence and GPR from Uniprot or BRENDA

4. L-ornithine:2-oxo-acid aminotransferase (reversible), EC 2.6.1.13
   Glutamate + L-glutamic + 0.446876 prot_standard → alpha-Ketoglutarate, 2-Oxoglutarate + L-Ornithine + H+, proton  (chloroplast)
   Rhea 25160, 25161; KEGG R00667; MetaNetX MNXR102220
   Note: Evidence and GPR from Uniprot or BRENDA